CP061848 (sDiegoMart/coralme): Methionine Metabolism
Organism: an organism or community that the file does not name
11 reactions and 13 genes.
The model file names no subsystems; reactions are grouped by the subsystem or pathway that their identifiers have in BiGG, VMH, KEGG or MetaCyc, so a group may be only a fragment of its pathway.

1. Adenosylhomocysteinase (AHCi), EC 3.3.1.1
   H2O + S-Adenosyl-L-homocysteine ⇌ Adenosine + L-Homocysteine  (cytosol)
   Genes: G_PA14_05620 [IE322_23710]

2. Methionine synthase (METS), EC 2.1.1.13, 2.1.1.14
   5-Methyltetrahydrofolate + L-Homocysteine → H+ + L-Methionine + 5,6,7,8-Tetrahydrofolate  (cytosol)
   Genes: G_PA14_40670 [IE322_12265] or G_PA14_39590 [IE322_00115]

3. Methionine adenosyltransferase (METAT), EC 2.5.1.6
   ATP + H2O + L-Methionine → Phosphate + Diphosphate + S-Adenosyl-L-methionine  (cytosol)
   Genes: G_PA14_07090 [IE322_23760]

4. Methionine oxidation (spontaneous) (METOX1s)
   Hydrogen peroxide + L-Methionine → H2O + L-Methionine Sulfoxide  (cytosol)
   Genes: G_PA_s0001 [PA_s0001]

5. L-methionine-S-oxide reductase (METSOXR1), EC 1.8.4.13, 1.8.4.14, 1.8.4.11
   Reduced thioredoxin + L-Methionine Sulfoxide → H2O + L-Methionine + Oxidized thioredoxin  (cytosol)
   Genes: ((G_PA14_66330 [IE322_19655] or G_PA14_27570 [IE322_14465]) and G_PA14_69200 [IE322_22425]) or ((G_PA14_66330 [IE322_19655] or G_PA14_27570 [IE322_14465]) and G_PA14_11340 [IE322_18740])

6. Methionine oxidation 2 (spontaneous) (METOX2s)
   Hydrogen peroxide + L-Methionine → H2O + L-methionine-R-sulfoxide  (cytosol)
   Genes: G_PA_s0001 [PA_s0001]

7. L-methionine-R-sulfoxide reductase (METSOXR2), EC 1.8.4.14, 1.8.4.11
   Reduced thioredoxin + L-methionine-R-sulfoxide → H2O + L-Methionine + Oxidized thioredoxin  (cytosol)
   Genes: ((G_PA14_66330 [IE322_19655] or G_PA14_27570 [IE322_14465]) and G_PA14_69200 [IE322_22425]) or ((G_PA14_66330 [IE322_19655] or G_PA14_27570 [IE322_14465]) and G_PA14_11340 [IE322_18740])

8. Homoserine O trans acetylase (HSERTA), EC 2.3.1.31
   Acetyl-CoA + L-Homoserine ⇌ CoA + O Acetyl L homoserine  (cytosol)
   Genes: G_PA14_05080 [IE322_23100] and G_PA14_05070 [IE322_23095]

9. O acetylhomoserine  thiol  lyase (AHSERL2), EC 2.5.1.49, 2.5.1.-
   O Acetyl L homoserine + Hydrogen sulfide → H+ + Acetate + L-Homocysteine  (cytosol)
   Genes: G_PA14_66440 [IE322_11760] or G_PA14_23930 [IE322_14050]

10. O-succinylhomoserine lyase (L-cysteine) (SHSL1), EC 2.5.1.48, 2.5.1.-
   L-Cysteine + O-Succinyl-L-homoserine → H+ + Succinate + L-Cystathionine  (cytosol)
   Genes: G_PA14_23930 [IE322_14050]

11. O succinylhomoserine lyase  elimination   reversible (SHSL4r), EC 2.5.1.48, 4.2.99.9, 4.3.1.-, 2.5.1.-
   H2O + O-Succinyl-L-homoserine → Ammonium + H+ + 2-Oxobutanoate + Succinate  (cytosol)
   Genes: G_PA14_23930 [IE322_14050]

Genes: G_PA14_05620, G_PA14_66440, G_PA14_23930, G_PA14_05080, G_PA14_05070, G_PA14_07090, G_PA_s0001, G_PA14_40670, G_PA14_39590, G_PA14_66330, G_PA14_27570, G_PA14_69200, G_PA14_11340